AGORA 1.03 Methyloversatilis universalis Fam50001: Glutamate metabolism
Organism: Methyloversatilis universalis Fam50001
6 reactions and 10 genes.

- D-Glutamate ⇌ L-glutamate(1-) in the cytosol. glutamate racemase (EC 5.1.1.3), encoded by g.216519.CDS.2641 or g.216519.CDS.3590.
- ATP + L-glutamate(1-) + Ammonium → ADP + L-glutamine + H+ + phosphate in the cytosol. Glutamine Synthetase (EC 6.3.1.2), encoded by g.216519.CDS.2657 or g.216519.CDS.2162.
- L-glutamine + H2O → L-glutamate(1-) + Ammonium in the cytosol. glutaminase (EC 1.4.1.13, 1.4.7.1, 3.5.1.2), encoded by g.216519.CDS.949.
- L-glutamate(1-) + H+ → 4-Aminobutanoate + CO2 in the cytosol. Glutamate Decarboxylase (EC 4.1.1.15), encoded by g.216519.CDS.3391.
- L-glutamate(1-) + H2O + NADP+ ⇌ 2-Oxoglutarate + H+ + NADPH + Ammonium in the cytosol. glutamate dehydrogenase (NADP) (EC 1.4.1.13, 1.4.1.3, 1.4.1.4), encoded by g.216519.CDS.1826.
- 2 L-glutamate(1-) + NADP+ ⇌ 2-Oxoglutarate + L-glutamine + H+ + NADPH in the cytosol. L-Glutamate:NADP+ oxidoreductase (transaminating), encoded by g.216519.CDS.3251 and (g.216519.CDS.2626 or g.216519.CDS.3275).

Genes: g.216519.CDS.2657, g.216519.CDS.2162, g.216519.CDS.3391, g.216519.CDS.1826, g.216519.CDS.949, g.216519.CDS.3251, g.216519.CDS.2626, g.216519.CDS.3275, g.216519.CDS.2641, g.216519.CDS.3590